Chorismate Biosynthesis (SMP0398641, PW409489)

Organism: Parabacteroides sp. 2_1_7
Category: Metabolite Pathway / Metabolic
Propagated by homology from SMP0000836

Description:
Chorismate is an intermediate in tyrosine, phenylalanine and tryptophan synthesis and a precursor for folic acid, ubiquinone, enterochelin and menaquinone. Three enzymes catalyze the first step in chorismate biosynthesis. Synthesis may be reduced by feedback inhibition of tyrosine, phenylalanine and tryptophan to the enzymes. The biosynthesis of chorismate starts with D-Erythrose-4-phosphate getting transformed into 3-deoxy-D-arabino-heptulosonate-7-phosphate through a phospho-2-dehydro-3-deoxyheptonate aldolase. This is followed by a 3-dehydroquinate synthase converting the 3-deoxy-D-arabino-heptulosonate-7-phosphate into a 3-dehydroquinate which in turn is conveted to 3-dehydroshikimate through a 3-dehydroquinate dehydratase. At this point 3-dehydroshikimate can be turned into Shikimic acid through 2 different reactions involving Quinate/shikimate dehydrogenase and shikimate dehydrogenase 2. Shikimic acid is phosphorylated by Shikimate kinase 2 into shikimate 3-phosphate. Shikimate 3- phophate and a phosphoenolpyruvic acid are then joined through a 3-phosphoshikimate 1-carboxyvinyltransferase to produce a 5-enoylpyruvyl-shikimate 3-phosphate while releasing a phosphate. This in turn produces our final product Chorismate through a chorismate synthase.